kojibiose degradation in an organism or community that the file does not name
Subsystem of filtered-Reactions.tbl (DriesClose/Validation-PaRMMoSaHN), a genome-scale metabolic model of an organism or community that the file does not name. It holds 4 reactions and 3 genes.

- Phosphate + 2-alpha-D-Glucosyl-D-glucose => D-Glucose + beta-D-Glucose 1-phosphate in the cytosol. 2-alpha-D-glucosyl-D-glucose:phosphate beta-D-glucosyltransferase (EC 2.4.1.230), encoded by MAHDIM_02780 or MAHDIM_09445.
- beta-D-Glucose 1-phosphate <=> beta-D-Glucose 6-phosphate in the cytosol. beta-D-Glucose 1-phosphate 1,6-phosphomutase (EC 5.4.2.6), encoded by MAHDIM_02785.
- Phosphate + 2-alpha-D-Glucosyl-D-glucose => beta-D-Glucose + beta-D-Glucose 1-phosphate in the cytosol. 2-alpha-D-glucosyl-D-glucose:phosphate beta-D-glucosyltransferase (EC 2.4.1.230), encoded by MAHDIM_02780 or MAHDIM_09445.
- Phosphate + 2-alpha-D-Glucosyl-D-glucose => beta-D-Glucose 1-phosphate + ALPHA-D-GLUCOSE in the cytosol. 2-alpha-D-glucosyl-D-glucose:phosphate beta-D-glucosyltransferase (EC 2.4.1.230), encoded by MAHDIM_02780 or MAHDIM_09445.